One subsystem of lane121s003980_megahit (franciscozorrilla/soil_auxo), a genome-scale metabolic model of an organism or community that the file does not name: 167 reactions and 93 genes (part 2 of 2).
The model file names no subsystems; reactions are grouped by the subsystem or pathway that their identifiers have in BiGG, VMH, KEGG or MetaCyc, so a group may be only a fragment of its pathway.

91. L-lactate reversible transport via proton symport (periplasm)
   H+ [periplasm] + L-Lactate [periplasm] → H+ [cytosol] + L-Lactate [cytosol]
   Genes: k141_124_flag_0_multi_258_5493_len_283475_9
   Rhea 29415, 29416; MetaNetX MNXR101277

92. Maltohexaose transport via ABC system (periplasm)
   ATP [cytosol] + H2O [cytosol] + Maltohexaose [periplasm] → ADP [cytosol] + H+ [cytosol] + Maltohexaose [cytosol] + Phosphate [cytosol]
   Genes: k141_147_flag_1_multi_183_9706_len_149562_40 or k141_160_flag_0_multi_220_9772_len_231977_112
   MetaNetX MNXR101353

93. Maltose transport via ABC system (periplasm), EC 3.6.3.19
   ATP [cytosol] + H2O [cytosol] + Maltose [periplasm] → ADP [cytosol] + H+ [cytosol] + Maltose [cytosol] + Phosphate [cytosol]
   Genes: k141_147_flag_1_multi_183_9706_len_149562_40 or k141_160_flag_0_multi_220_9772_len_231977_112
   Rhea 22132, 22133; MetaNetX MNXR101362

94. Malate transport via proton symport (3 H) (periplasm)
   3 H+ [periplasm] + L-Malate [periplasm] → 3 H+ [cytosol] + L-Malate [cytosol]
   Genes: k141_68_flag_0_multi_265_0000_len_84946_19
   MetaNetX MNXR101371

95. L-methionine transport via ABC system (periplasm)
   ATP [cytosol] + H2O [cytosol] + L-Methionine [periplasm] → ADP [cytosol] + H+ [cytosol] + L-Methionine [cytosol] + Phosphate [cytosol]
   Genes: (k141_130_flag_0_multi_277_8506_len_44634_12 and k141_47_flag_0_multi_262_8308_len_37311_23) or (k141_47_flag_0_multi_262_8308_len_37311_23 and k141_47_flag_0_multi_262_8308_len_37311_24) or (k141_130_flag_0_multi_277_8506_len_44634_12 and k141_47_flag_0_multi_262_8308_len_37311_23 and k141_47_flag_0_multi_262_8308_len_37311_24)
   Rhea 29779, 29780; MetaNetX MNXR101489

96. Methanesulfonate transport via ABC system (periplasm)
   ATP [cytosol] + H2O [cytosol] + Methanesulfonate [periplasm] → ADP [cytosol] + H+ [cytosol] + Methanesulfonate [cytosol] + Phosphate [cytosol]
   Genes: k141_121_flag_0_multi_259_9317_len_91171_3 or k141_121_flag_0_multi_259_9317_len_91171_4 or k141_153_flag_0_multi_238_0651_len_249358_7 or (k141_121_flag_0_multi_259_9317_len_91171_4 and k141_68_flag_0_multi_265_0000_len_84946_13)
   MetaNetX MNXR101741

97. Nitrogen exchange, diffusion (periplasm)
   Nitrogen [periplasm] ⇌ Nitrogen [cytosol]
   MetaNetX MNXR101799

98. Nickel transport out via antiport (periplasm)
   H+ [periplasm] + Potassium [periplasm] + Nickel [cytosol] → H+ [cytosol] + Potassium [cytosol] + Nickel [periplasm]
   Genes: k141_133_flag_1_multi_255_0000_len_171254_140 or k141_141_flag_1_multi_250_9676_len_185380_166 or (k141_133_flag_1_multi_255_0000_len_171254_140 and k141_91_flag_0_multi_246_0000_len_229253_134) or (k141_141_flag_1_multi_250_9676_len_185380_166 and k141_91_flag_0_multi_246_0000_len_229253_134)
   MetaNetX MNXR101957

99. Ornithine transport via ABC system (periplasm), EC 3.6.3.21
   ATP [cytosol] + H2O [cytosol] + Ornithine [periplasm] → ADP [cytosol] + H+ [cytosol] + Ornithine [cytosol] + Phosphate [cytosol]
   Genes: k141_48_flag_0_multi_172_2531_len_14798_15
   Rhea 29883, 29884; MetaNetX MNXR102222

100. Oxalate:Formate antiporter (periplasm)
   Formate [cytosol] + Oxalate [periplasm] ⇌ Formate [periplasm] + Oxalate [cytosol]
   Genes: k141_115_flag_0_multi_196_6027_len_197715_96
   MetaNetX MNXR102242

101. Phosphatidate transport via ABC system (n-C12:0, periplasm)
   ATP [cytosol] + H2O [cytosol] + 1,2-didodecanoyl-sn-glycerol 3-phosphate [cytosol] → ADP [cytosol] + H+ [cytosol] + 1,2-didodecanoyl-sn-glycerol 3-phosphate [periplasm] + Phosphate [cytosol]
   Genes: k141_124_flag_0_multi_258_5493_len_283475_62 or k141_156_flag_1_multi_247_9629_len_79992_68
   MetaNetX MNXR102304

102. Phosphatidate transport via ABC system (n-C14:0, periplasm)
   ATP [cytosol] + H2O [cytosol] + 1,2-ditetradecanoyl-sn-glycerol 3-phosphate [cytosol] → ADP [cytosol] + H+ [cytosol] + 1,2-ditetradecanoyl-sn-glycerol 3-phosphate [periplasm] + Phosphate [cytosol]
   Genes: k141_124_flag_0_multi_258_5493_len_283475_62 or k141_156_flag_1_multi_247_9629_len_79992_68
   MetaNetX MNXR102305

103. Phosphatidate transport via ABC system (n-C14:1, periplasm)
   ATP [cytosol] + H2O [cytosol] + 1,2-ditetradec-7-enoyl-sn-glycerol 3-phosphate [cytosol] → ADP [cytosol] + H+ [cytosol] + 1,2-ditetradec-7-enoyl-sn-glycerol 3-phosphate [periplasm] + Phosphate [cytosol]
   Genes: k141_124_flag_0_multi_258_5493_len_283475_62 or k141_156_flag_1_multi_247_9629_len_79992_68
   MetaNetX MNXR102306

104. Phosphatidate transport via ABC system (n-C16:0, periplasm)
   ATP [cytosol] + H2O [cytosol] + 1,2-dihexadecanoyl-sn-glycerol 3-phosphate [cytosol] → ADP [cytosol] + H+ [cytosol] + 1,2-dihexadecanoyl-sn-glycerol 3-phosphate [periplasm] + Phosphate [cytosol]
   Genes: k141_124_flag_0_multi_258_5493_len_283475_62 or k141_156_flag_1_multi_247_9629_len_79992_68
   MetaNetX MNXR102307

105. Phosphatidate transport via ABC system (n-C16:1, periplasm)
   ATP [cytosol] + H2O [cytosol] + 1,2-dihexadec-9-enoyl-sn-glycerol 3-phosphate [cytosol] → ADP [cytosol] + H+ [cytosol] + 1,2-dihexadec-9-enoyl-sn-glycerol 3-phosphate [periplasm] + Phosphate [cytosol]
   Genes: k141_124_flag_0_multi_258_5493_len_283475_62 or k141_156_flag_1_multi_247_9629_len_79992_68
   MetaNetX MNXR102308

106. Phosphatidate transport via ABC system (n-C18:0, periplasm)
   ATP [cytosol] + H2O [cytosol] + 1,2-dioctadecanoyl-sn-glycerol 3-phosphate [cytosol] → ADP [cytosol] + H+ [cytosol] + 1,2-dioctadecanoyl-sn-glycerol 3-phosphate [periplasm] + Phosphate [cytosol]
   Genes: k141_124_flag_0_multi_258_5493_len_283475_62 or k141_156_flag_1_multi_247_9629_len_79992_68
   MetaNetX MNXR102309

107. Phosphatidate transport via ABC system (n-C18:1, periplasm)
   ATP [cytosol] + H2O [cytosol] + 1,2-dioctadec-11-enoyl-sn-glycerol 3-phosphate [cytosol] → ADP [cytosol] + H+ [cytosol] + 1,2-dioctadec-11-enoyl-sn-glycerol 3-phosphate [periplasm] + Phosphate [cytosol]
   Genes: k141_124_flag_0_multi_258_5493_len_283475_62 or k141_156_flag_1_multi_247_9629_len_79992_68
   MetaNetX MNXR102310

108. Phosphatidylethanolamine transport via ABC system (n-C12:0, periplasm)
   ATP [cytosol] + H2O [cytosol] + Phosphatidylethanolamine (didodecanoyl, n-C12:0) [cytosol] → ADP [cytosol] + H+ [cytosol] + Phosphatidylethanolamine (didodecanoyl, n-C12:0) [periplasm] + Phosphate [cytosol]
   Genes: k141_124_flag_0_multi_258_5493_len_283475_62 or k141_156_flag_1_multi_247_9629_len_79992_68
   MetaNetX MNXR102441

109. Phosphatidylethanolamine transport via ABC system (n-C14:0, periplasm)
   ATP [cytosol] + H2O [cytosol] + Phosphatidylethanolamine (ditetradecanoyl, n-C14:0) [cytosol] → ADP [cytosol] + H+ [cytosol] + Phosphatidylethanolamine (ditetradecanoyl, n-C14:0) [periplasm] + Phosphate [cytosol]
   Genes: k141_124_flag_0_multi_258_5493_len_283475_62 or k141_156_flag_1_multi_247_9629_len_79992_68
   MetaNetX MNXR102442

110. Phosphatidylethanolamine transport via ABC system (n-C14:1, periplasm)
   ATP [cytosol] + H2O [cytosol] + Phosphatidylethanolamine (ditetradec-7-enoyl, n-C14:1) [cytosol] → ADP [cytosol] + H+ [cytosol] + Phosphatidylethanolamine (ditetradec-7-enoyl, n-C14:1) [periplasm] + Phosphate [cytosol]
   Genes: k141_124_flag_0_multi_258_5493_len_283475_62 or k141_156_flag_1_multi_247_9629_len_79992_68
   MetaNetX MNXR102443

111. Phosphatidylethanolamine transport via ABC system (n-C16:0, periplasm)
   ATP [cytosol] + H2O [cytosol] + Phosphatidylethanolamine (dihexadecanoyl, n-C16:0) [cytosol] → ADP [cytosol] + H+ [cytosol] + Phosphatidylethanolamine (dihexadecanoyl, n-C16:0) [periplasm] + Phosphate [cytosol]
   Genes: k141_124_flag_0_multi_258_5493_len_283475_62 or k141_156_flag_1_multi_247_9629_len_79992_68
   MetaNetX MNXR102444

112. Phosphatidylethanolamine transport via ABC system (n-C16:1, periplasm)
   ATP [cytosol] + H2O [cytosol] + Phosphatidylethanolamine (dihexadec-9enoyl, n-C16:1) [cytosol] → ADP [cytosol] + H+ [cytosol] + Phosphatidylethanolamine (dihexadec-9enoyl, n-C16:1) [periplasm] + Phosphate [cytosol]
   Genes: k141_124_flag_0_multi_258_5493_len_283475_62 or k141_156_flag_1_multi_247_9629_len_79992_68
   MetaNetX MNXR102445

113. Phosphatidylethanolamine transport via ABC system (n-C18:0, periplasm)
   ATP [cytosol] + H2O [cytosol] + Phosphatidylethanolamine (dioctadecanoyl, n-C18:0) [cytosol] → ADP [cytosol] + H+ [cytosol] + Phosphatidylethanolamine (dioctadecanoyl, n-C18:0) [periplasm] + Phosphate [cytosol]
   Genes: k141_124_flag_0_multi_258_5493_len_283475_62 or k141_156_flag_1_multi_247_9629_len_79992_68
   MetaNetX MNXR102450

114. Phosphatidylethanolamine transport via ABC system (n-C18:1, periplasm)
   ATP [cytosol] + H2O [cytosol] + Phosphatidylethanolamine (dioctadec-11-enoyl, n-C18:1) [cytosol] → ADP [cytosol] + H+ [cytosol] + Phosphatidylethanolamine (dioctadec-11-enoyl, n-C18:1) [periplasm] + Phosphate [cytosol]
   Genes: k141_124_flag_0_multi_258_5493_len_283475_62 or k141_156_flag_1_multi_247_9629_len_79992_68
   MetaNetX MNXR102459

115. Phosphatidylglycerol transport via ABC system (n-C12:0, periplasm)
   ATP [cytosol] + H2O [cytosol] + Phosphatidylglycerol (didodecanoyl, n-C12:0) [cytosol] → ADP [cytosol] + H+ [cytosol] + Phosphatidylglycerol (didodecanoyl, n-C12:0) [periplasm] + Phosphate [cytosol]
   Genes: k141_124_flag_0_multi_258_5493_len_283475_62 or k141_156_flag_1_multi_247_9629_len_79992_68
   MetaNetX MNXR102516

116. Phosphatidylglycerol transport via ABC system (n-C14:0, periplasm)
   ATP [cytosol] + H2O [cytosol] + Phosphatidylglycerol (ditetradecanoyl, n-C14:0) [cytosol] → ADP [cytosol] + H+ [cytosol] + Phosphatidylglycerol (ditetradecanoyl, n-C14:0) [periplasm] + Phosphate [cytosol]
   Genes: k141_124_flag_0_multi_258_5493_len_283475_62 or k141_156_flag_1_multi_247_9629_len_79992_68
   MetaNetX MNXR102517

117. Phosphatidylglycerol transport via ABC system (n-C14:1, periplasm)
   ATP [cytosol] + H2O [cytosol] + Phosphatidylglycerol (ditetradec-7-enoyl, n-C14:1) [cytosol] → ADP [cytosol] + H+ [cytosol] + Phosphatidylglycerol (ditetradec-7-enoyl, n-C14:1) [periplasm] + Phosphate [cytosol]
   Genes: k141_124_flag_0_multi_258_5493_len_283475_62 or k141_156_flag_1_multi_247_9629_len_79992_68
   MetaNetX MNXR102518

118. Phosphatidylglycerol transport via ABC system (n-C16:0, periplasm)
   ATP [cytosol] + H2O [cytosol] + Phosphatidylglycerol (dihexadecanoyl, n-C16:0) [cytosol] → ADP [cytosol] + H+ [cytosol] + Phosphatidylglycerol (dihexadecanoyl, n-C16:0) [periplasm] + Phosphate [cytosol]
   Genes: k141_124_flag_0_multi_258_5493_len_283475_62 or k141_156_flag_1_multi_247_9629_len_79992_68
   MetaNetX MNXR102519

119. Phosphatidylglycerol transport via ABC system (n-C16:1, periplasm)
   ATP [cytosol] + H2O [cytosol] + Phosphatidylglycerol (dihexadec-9-enoyl, n-C16:1) [cytosol] → ADP [cytosol] + H+ [cytosol] + Phosphatidylglycerol (dihexadec-9-enoyl, n-C16:1) [periplasm] + Phosphate [cytosol]
   Genes: k141_124_flag_0_multi_258_5493_len_283475_62 or k141_156_flag_1_multi_247_9629_len_79992_68
   MetaNetX MNXR102520

120. Phosphatidylglycerol transport via ABC system (n-C18:0, periplasm)
   ATP [cytosol] + H2O [cytosol] + Phosphatidylglycerol (dioctadecanoyl, n-C18:0) [cytosol] → ADP [cytosol] + H+ [cytosol] + Phosphatidylglycerol (dioctadecanoyl, n-C18:0) [periplasm] + Phosphate [cytosol]
   Genes: k141_124_flag_0_multi_258_5493_len_283475_62 or k141_156_flag_1_multi_247_9629_len_79992_68
   MetaNetX MNXR102521

121. Phosphatidylglycerol transport via ABC system (n-C18:1, periplasm)
   ATP [cytosol] + H2O [cytosol] + Phosphatidylglycerol (dioctadec-11-enoyl, n-C18:1) [cytosol] → ADP [cytosol] + H+ [cytosol] + Phosphatidylglycerol (dioctadec-11-enoyl, n-C18:1) [periplasm] + Phosphate [cytosol]
   Genes: k141_124_flag_0_multi_258_5493_len_283475_62 or k141_156_flag_1_multi_247_9629_len_79992_68
   MetaNetX MNXR102524

122. Phosphatidylglycerophosphate transport via ABC system (n-C12:0, periplasm)
   ATP [cytosol] + H2O [cytosol] + Phosphatidylglycerophosphate (didodecanoyl, n-C12:0) [cytosol] → ADP [cytosol] + H+ [cytosol] + Phosphatidylglycerophosphate (didodecanoyl, n-C12:0) [periplasm] + Phosphate [cytosol]
   Genes: k141_124_flag_0_multi_258_5493_len_283475_62 or k141_156_flag_1_multi_247_9629_len_79992_68
   MetaNetX MNXR102550

123. Phosphatidylglycerophosphate transport via ABC system (n-C14:0, periplasm)
   ATP [cytosol] + H2O [cytosol] + Phosphatidylglycerophosphate (ditetradecanoyl, n-C14:0) [cytosol] → ADP [cytosol] + H+ [cytosol] + Phosphatidylglycerophosphate (ditetradecanoyl, n-C14:0) [periplasm] + Phosphate [cytosol]
   Genes: k141_124_flag_0_multi_258_5493_len_283475_62 or k141_156_flag_1_multi_247_9629_len_79992_68
   MetaNetX MNXR102551

124. Phosphatidylglycerophosphate transport via ABC system (n-C14:1, periplasm)
   ATP [cytosol] + H2O [cytosol] + Phosphatidylglycerophosphate (ditetradec-7-enoyl, n-C14:1) [cytosol] → ADP [cytosol] + H+ [cytosol] + Phosphatidylglycerophosphate (ditetradec-7-enoyl, n-C14:1) [periplasm] + Phosphate [cytosol]
   Genes: k141_124_flag_0_multi_258_5493_len_283475_62 or k141_156_flag_1_multi_247_9629_len_79992_68
   MetaNetX MNXR102552

125. Phosphatidylglycerophosphate transport via ABC system (n-C16:0, periplasm)
   ATP [cytosol] + H2O [cytosol] + Phosphatidylglycerophosphate (dihexadecanoyl, n-C16:0) [cytosol] → ADP [cytosol] + H+ [cytosol] + Phosphatidylglycerophosphate (dihexadecanoyl, n-C16:0) [periplasm] + Phosphate [cytosol]
   Genes: k141_124_flag_0_multi_258_5493_len_283475_62 or k141_156_flag_1_multi_247_9629_len_79992_68
   MetaNetX MNXR102553

126. Phosphatidylglycerophosphate transport via ABC system (n-C16:1, periplasm)
   ATP [cytosol] + H2O [cytosol] + Phosphatidylglycerophosphate (dihexadec-9-enoyl, n-C16:1) [cytosol] → ADP [cytosol] + H+ [cytosol] + Phosphatidylglycerophosphate (dihexadec-9-enoyl, n-C16:1) [periplasm] + Phosphate [cytosol]
   Genes: k141_124_flag_0_multi_258_5493_len_283475_62 or k141_156_flag_1_multi_247_9629_len_79992_68
   MetaNetX MNXR102554

127. Phosphatidylglycerophosphate transport via ABC system (n-C18:0, periplasm)
   ATP [cytosol] + H2O [cytosol] + Phosphatidylglycerophosphate (dioctadecanoyl, n-C18:0) [cytosol] → ADP [cytosol] + H+ [cytosol] + Phosphatidylglycerophosphate (dioctadecanoyl, n-C18:0) [periplasm] + Phosphate [cytosol]
   Genes: k141_124_flag_0_multi_258_5493_len_283475_62 or k141_156_flag_1_multi_247_9629_len_79992_68
   MetaNetX MNXR102555

128. Phosphatidylglycerophosphate transport via ABC system (n-C18:1, periplasm)
   ATP [cytosol] + H2O [cytosol] + Phosphatidylglycerophosphate (dioctadec-11-enoyl, n-C18:1) [cytosol] → ADP [cytosol] + H+ [cytosol] + Phosphatidylglycerophosphate (dioctadec-11-enoyl, n-C18:1) [periplasm] + Phosphate [cytosol]
   Genes: k141_124_flag_0_multi_258_5493_len_283475_62 or k141_156_flag_1_multi_247_9629_len_79992_68
   MetaNetX MNXR102558

129. Pantothenate sodium symporter (periplasm)
   Sodium [periplasm] + (R)-Pantothenate [periplasm] → Sodium [cytosol] + (R)-Pantothenate [cytosol]
   Genes: k141_109_flag_0_multi_231_9899_len_274017_165
   Rhea 29927, 29928; MetaNetX MNXR103054

130. H+/Propionate symporter (periplasm)
   H+ [periplasm] + Propionate (n-C3:0) [periplasm] → H+ [cytosol] + Propionate (n-C3:0) [cytosol]
   MetaNetX MNXR103092

131. L-Prolinylglycine (Pro-Gly) transport via ABC system (periplasm)
   ATP [cytosol] + H2O [cytosol] + L-Prolinylglycine [periplasm] → ADP [cytosol] + H+ [cytosol] + Phosphate [cytosol] + L-Prolinylglycine [cytosol]
   Genes: (k141_130_flag_0_multi_277_8506_len_44634_25 and k141_153_flag_0_multi_238_0651_len_249358_120) or (k141_130_flag_0_multi_277_8506_len_44634_25 and k141_153_flag_0_multi_238_0651_len_249358_120 and k141_153_flag_0_multi_238_0651_len_249358_180) or (k141_130_flag_0_multi_277_8506_len_44634_25 and k141_153_flag_0_multi_238_0651_len_249358_179 and k141_153_flag_0_multi_238_0651_len_249358_180)
   MetaNetX MNXR103190

132. Putrescine transport via ABC system (periplasm), EC 3.6.3.31
   ATP [cytosol] + H2O [cytosol] + Putrescine [periplasm] → ADP [cytosol] + H+ [cytosol] + Phosphate [cytosol] + Putrescine [cytosol]
   Genes: k141_136_flag_0_multi_240_8043_len_138752_139 or (k141_128_flag_0_multi_240_9087_len_31678_6 and k141_128_flag_0_multi_240_9087_len_31678_9) or (k141_128_flag_0_multi_240_9087_len_31678_6 and k141_128_flag_0_multi_240_9087_len_31678_8 and k141_136_flag_0_multi_240_8043_len_138752_140)
   Rhea 29995, 29996; MetaNetX MNXR103338

133. Putrescine transport in via proton symport
   H+ [periplasm] + Putrescine [periplasm] → H+ [cytosol] + Putrescine [cytosol]
   Genes: k141_136_flag_0_multi_240_8043_len_138752_107
   Rhea 28891, 28892; MetaNetX MNXR103340

134. Pyruvate reversible transport via proton symport (periplasm)
   H+ [periplasm] + Pyruvate [periplasm] → H+ [cytosol] + Pyruvate [cytosol]
   MetaNetX MNXR103385

135. D-ribose transport via ABC system (periplasm), EC 3.6.3.17
   ATP [cytosol] + H2O [cytosol] + D-Ribose [periplasm] → ADP [cytosol] + H+ [cytosol] + Phosphate [cytosol] + D-Ribose [cytosol]
   Genes: k141_137_flag_0_multi_243_9786_len_578528_83 or k141_137_flag_0_multi_243_9786_len_578528_84 or k141_75_flag_1_multi_213_9241_len_33798_18 or (k141_137_flag_0_multi_243_9786_len_578528_83 and k141_75_flag_1_multi_213_9241_len_33798_18) or (k141_147_flag_1_multi_183_9706_len_149562_41 and k141_75_flag_1_multi_213_9241_len_33798_18)
   Rhea 29903, 29904; MetaNetX MNXR104034

136. Salmochelin S4 transport via ABC system periplasm
   ATP [cytosol] + H2O [cytosol] + Salmochelin-S4 [cytosol] → ADP [cytosol] + H+ [cytosol] + Phosphate [cytosol] + Salmochelin-S4 [periplasm]
   Genes: k141_109_flag_0_multi_231_9899_len_274017_111
   MetaNetX MNXR104260

137. L-serine reversible transport via proton symport (periplasm)
   H+ [periplasm] + L-Serine [periplasm] → H+ [cytosol] + L-Serine [cytosol]
   Genes: k141_34_flag_0_multi_161_8832_len_16681_3
   Rhea 28887, 28888; MetaNetX MNXR104352

138. Shikimate transport in via proton symport (periplasm)
   H+ [periplasm] + Shikimate [periplasm] → H+ [cytosol] + Shikimate [cytosol]
   Genes: k141_109_flag_0_multi_231_9899_len_274017_269
   Rhea 28971, 28972; MetaNetX MNXR104393

139. D-tartrate transport via proton symport (3 H) (periplasm)
   3 H+ [periplasm] + D-tartrate [periplasm] → 3 H+ [cytosol] + D-tartrate [cytosol]
   Genes: k141_68_flag_0_multi_265_0000_len_84946_19
   MetaNetX MNXR104725

140. Thiocyanate transport via diffusion  periplasm to periplasm
   Thiocyanate [periplasm] ⇌ Thiocyanate [cytosol]
   Genes: none (spontaneous)

141. Thymidine transport in via proton symport (periplasm)
   H+ [periplasm] + Thymidine [periplasm] → H+ [cytosol] + Thymidine [cytosol]
   Genes: k141_124_flag_0_multi_258_5493_len_283475_148 or k141_124_flag_0_multi_258_5493_len_283475_149
   Rhea 29955, 29956; MetaNetX MNXR104818

142. Thiamine transport via ABC system (periplasm)
   ATP [cytosol] + H2O [cytosol] + Thiamin [periplasm] → ADP [cytosol] + H+ [cytosol] + Phosphate [cytosol] + Thiamin [cytosol]
   Genes: k141_16_flag_0_multi_265_9762_len_279124_67
   MetaNetX MNXR138862

143. L-threonine transport via ABC system (periplasm)
   ATP [cytosol] + H2O [cytosol] + L-Threonine [periplasm] → ADP [cytosol] + H+ [cytosol] + Phosphate [cytosol] + L-Threonine [cytosol]
   Genes: k141_160_flag_0_multi_220_9772_len_231977_45 or (k141_160_flag_0_multi_220_9772_len_231977_45 and k141_160_flag_0_multi_220_9772_len_231977_47)
   MetaNetX MNXR104849

144. Uridine transport in via proton symport (periplasm)
   H+ [periplasm] + Uridine [periplasm] → H+ [cytosol] + Uridine [cytosol]
   Genes: k141_124_flag_0_multi_258_5493_len_283475_148
   Rhea 29951, 29952; MetaNetX MNXR105166

145. L-valine transport via ABC system (periplasm)
   ATP [cytosol] + H2O [cytosol] + L-Valine [periplasm] → ADP [cytosol] + H+ [cytosol] + Phosphate [cytosol] + L-Valine [cytosol]
   Genes: k141_160_flag_0_multi_220_9772_len_231977_45 or (k141_160_flag_0_multi_220_9772_len_231977_45 and k141_160_flag_0_multi_220_9772_len_231977_47) or (k141_160_flag_0_multi_220_9772_len_231977_44 and k141_160_flag_0_multi_220_9772_len_231977_45 and k141_160_flag_0_multi_220_9772_len_231977_46)
   Rhea 29803, 29804; MetaNetX MNXR105187

146. L-valine reversible transport via proton symport (periplasm)
   H+ [periplasm] + L-Valine [periplasm] → H+ [cytosol] + L-Valine [cytosol]
   Genes: k141_114_flag_0_multi_233_9723_len_202170_52
   MetaNetX MNXR105188

147. D-xylose transport via ABC system (periplasm)
   ATP [cytosol] + H2O [cytosol] + D-Xylose [periplasm] → ADP [cytosol] + H+ [cytosol] + Phosphate [cytosol] + D-Xylose [cytosol]
   Genes: k141_137_flag_0_multi_243_9786_len_578528_84
   Rhea 29899, 29900; MetaNetX MNXR105268

148. Zinc transport out via antiport (periplasm)
   H+ [periplasm] + Potassium [periplasm] + Zinc [cytosol] → H+ [cytosol] + Potassium [cytosol] + Zinc [periplasm]
   Genes: k141_133_flag_1_multi_255_0000_len_171254_140 or k141_141_flag_1_multi_250_9676_len_185380_166 or (k141_133_flag_1_multi_255_0000_len_171254_140 and k141_91_flag_0_multi_246_0000_len_229253_134) or (k141_141_flag_1_multi_250_9676_len_185380_166 and k141_91_flag_0_multi_246_0000_len_229253_134)
   MetaNetX MNXR105279

149. L-arabinose transport via ABC system (periplasm), EC 3.6.3.17
   L-Arabinose [periplasm] + ATP [cytosol] + H2O [cytosol] → ADP [cytosol] + L-Arabinose [cytosol] + H+ [cytosol] + Phosphate [cytosol]
   Genes: k141_137_flag_0_multi_243_9786_len_578528_84
   MetaNetX MNXR95935

150. L-arabinose transport via proton antiport (periplasm)
   L-Arabinose [cytosol] + H+ [periplasm] → L-Arabinose [periplasm] + H+ [cytosol]
   Genes: k141_124_flag_0_multi_258_5493_len_283475_143
   MetaNetX MNXR95937

151. Arsenate reversible transport via symport (periplasm)
   Arsenate [periplasm] + H+ [periplasm] → Arsenate [cytosol] + H+ [cytosol]
   MetaNetX MNXR96074

152. Arsenate transporter via sodium antiport (periplasm)
   Arsenate [cytosol] + Sodium [periplasm] → Arsenate [periplasm] + Sodium [cytosol]
   Genes: k141_160_flag_0_multi_220_9772_len_231977_19
   MetaNetX MNXR96075

153. Chromate transport via ABC system (periplasm)
   ATP [cytosol] + Chromate [periplasm] + H2O [cytosol] → ADP [cytosol] + Chromate [cytosol] + H+ [cytosol] + Phosphate [cytosol]
   Genes: k141_116_flag_1_multi_238_9835_len_263443_179 and k141_116_flag_1_multi_238_9835_len_263443_180 and k141_116_flag_1_multi_238_9835_len_263443_181 and k141_116_flag_1_multi_238_9835_len_263443_182
   MetaNetX MNXR96912

154. Chromate transport out via proton antiport (cytoplasm to periplasm)
   Chromate [cytosol] + H+ [periplasm] → Chromate [periplasm] + H+ [cytosol]
   Genes: k141_59_flag_0_multi_165_8899_len_36094_34
   MetaNetX MNXR96913

155. D-arabinose transport via proton symport (periplasm)
   D Arabinose [periplasm] + H+ [periplasm] → D Arabinose [cytosol] + H+ [cytosol]
   MetaNetX MNXR97148

156. D-arabinose transport via proton antiport (periplasm)
   D Arabinose [cytosol] + H+ [periplasm] → D Arabinose [periplasm] + H+ [cytosol]
   Genes: k141_124_flag_0_multi_258_5493_len_283475_143
   MetaNetX MNXR97149

157. Glycine betaine transport via ABC system (periplasm)
   ATP [cytosol] + Glycine betaine [periplasm] + H2O [cytosol] → ADP [cytosol] + Glycine betaine [cytosol] + H+ [cytosol] + Phosphate [cytosol]
   Genes: k141_109_flag_0_multi_231_9899_len_274017_45 and k141_16_flag_0_multi_265_9762_len_279124_138
   Rhea 32783, 32784; MetaNetX MNXR100314

158. Glycine betaine transport via proton antiport (periplasm)
   Glycine betaine [cytosol] + H+ [periplasm] → Glycine betaine [periplasm] + H+ [cytosol]

159. Glutathione export via ABC system (cytoplasm to periplasm)
   ATP [cytosol] + Reduced glutathione [cytosol] + H2O [cytosol] → ADP [cytosol] + Reduced glutathione [periplasm] + H+ [cytosol] + Phosphate [cytosol]
   Genes: k141_109_flag_0_multi_231_9899_len_274017_51 or (k141_160_flag_0_multi_220_9772_len_231977_55 and k141_160_flag_0_multi_220_9772_len_231977_56)
   Rhea 29787, 29788; MetaNetX MNXR100447

160. Reduced glutathione via ABC system (periplasm)
   ATP [cytosol] + Reduced glutathione [periplasm] + H2O [cytosol] → ADP [cytosol] + Reduced glutathione [cytosol] + H+ [cytosol] + Phosphate [cytosol]
   Genes: k141_116_flag_1_multi_238_9835_len_263443_82 and k141_153_flag_0_multi_238_0651_len_249358_179 and k141_153_flag_0_multi_238_0651_len_249358_180 and k141_162_flag_0_multi_262_9107_len_70559_50
   Rhea 29787, 29788; MetaNetX MNXR100448

161. L-lysine transport via ABC system (periplasm), EC 3.6.3.21
   ATP [cytosol] + H2O [cytosol] + L-Lysine [periplasm] → ADP [cytosol] + H+ [cytosol] + L-Lysine [cytosol] + Phosphate [cytosol]
   Genes: k141_48_flag_0_multi_172_2531_len_14798_15
   Rhea 29887, 29888; MetaNetX MNXR101265

162. L-lysine transport out via proton antiport (cytoplasm to periplasm)
   H+ [periplasm] + L-Lysine [cytosol] → H+ [cytosol] + L-Lysine [periplasm]
   Genes: k141_115_flag_0_multi_196_6027_len_197715_105
   MetaNetX MNXR101267

163. L-lysine transport in via proton symport (periplasm)
   H+ [periplasm] + L-Lysine [periplasm] → H+ [cytosol] + L-Lysine [cytosol]
   Genes: k141_111_flag_0_multi_213_9051_len_54017_25
   Rhea 28911, 28912; MetaNetX MNXR101266

164. Melibiose transport in via symport (periplasm)
   H+ [periplasm] + Melibiose [periplasm] → H+ [cytosol] + Melibiose [cytosol]
   MetaNetX MNXR138587

165. Melibiose transport in via antiport (periplasm)
   H+ [periplasm] + Melibiose [cytosol] → H+ [cytosol] + Melibiose [periplasm]
   Genes: k141_124_flag_0_multi_258_5493_len_283475_143
   MetaNetX MNXR138588

166. Spermidine transport via ABC system (periplasm), EC 3.6.3.31
   ATP [cytosol] + H2O [cytosol] + Spermidine [periplasm] → ADP [cytosol] + H+ [cytosol] + Phosphate [cytosol] + Spermidine [cytosol]
   Genes: k141_136_flag_0_multi_240_8043_len_138752_139 or (k141_128_flag_0_multi_240_9087_len_31678_6 and k141_128_flag_0_multi_240_9087_len_31678_9) or (k141_128_flag_0_multi_240_9087_len_31678_6 and k141_128_flag_0_multi_240_9087_len_31678_8 and k141_136_flag_0_multi_240_8043_len_138752_140)
   Rhea 29999, 30000; MetaNetX MNXR104494

167. Spermidine transport out via proton antiport (periplasm)
   H+ [periplasm] + Spermidine [cytosol] → H+ [cytosol] + Spermidine [periplasm]
   Genes: k141_137_flag_0_multi_243_9786_len_578528_564
   Rhea 28735, 28736; MetaNetX MNXR104497

Subsystem: Transport, Inner Membrane